AGORA 1.03 Enterococcus casseliflavus ATCC 12755: Vitamin B2 metabolism
Organism: Enterococcus casseliflavus ATCC 12755
13 reactions and 14 genes.

- D-ribulose 5-phosphate(2-) => 3,4-dihydroxy-2-butanone 4-phosphate + Formate + proton in the cytosol. 3,4-Dihydroxy-2-butanone-4-phosphate synthase (EC 4.1.99.12), encoded by 888066.3.peg.3041.
- 4-(1-D-Ribitylamino)-5-aminouracil + 3,4-dihydroxy-2-butanone 4-phosphate => 6,7-Dimethyl-8-(1-D-ribityl)lumazine + 2 Water + hydrogenphosphate in the cytosol. riboflavin synthase (EC 2.5.1.78, 2.5.1.9), encoded by 888066.3.peg.3042.
- 2 6,7-Dimethyl-8-(1-D-ribityl)lumazine => 4-(1-D-Ribitylamino)-5-aminouracil + Riboflavin in the cytosol. riboflavin synthase (EC 2.5.1.9), encoded by 888066.3.peg.3040.
- proton + Nicotinamide adenine dinucleotide - reduced + Riboflavin => Nicotinamide adenine dinucleotide + Reduced riboflavin in the cytosol. flavin reductase (NAD) (EC 1.5.1.36, 1.5.1.41), encoded by g.3600.peg.3405.
- ATP + Riboflavin => ADP + FMN + proton in the cytosol. Riboflavin Kinase (EC 2.7.1.26), encoded by 888066.3.peg.1116.
- ATP + FMN + proton => Flavin adenine dinucleotide oxidized + Diphosphate in the cytosol. FMN Adenylyltransferase (EC 2.7.7.2), encoded by 888066.3.peg.1116.
- 4 Fe2+ + 4 proton + O2 => 4 Fe3+ + 2 Water in the cytosol. Ferroxidase (EC 1.16.3.1), encoded by g.3600.peg.2970 or g.3600.peg.2400 or g.3600.peg.2091.
- GTP + 3 Water => 2,5-Diamino-6-hydroxy-4-(5-phosphoribosylamino)-pyrimidine + Formate + 2 proton + Diphosphate in the cytosol. GTP cyclohydrolase II, encoded by g.3600.peg.2174.
- 2,5-Diamino-6-hydroxy-4-(5-phosphoribosylamino)-pyrimidine + Water + proton => 5-Amino-6-(5-phosphoribosylamino)uracil + Ammonium in the cytosol. diaminohydroxyphosphoribosylaminopyrimidine deaminase, encoded by (g.3600.peg.2401 and g.3600.peg.2401) or g.3600.peg.1230.
- 5-Amino-6-(5-phosphoribosylamino)uracil + proton + Nicotinamide adenine dinucleotide phosphate - reduced => 5-Amino-6-(5-phosphoribitylamino)uracil + Nicotinamide adenine dinucleotide phosphate in the cytosol. 5-amino-6-(5-phosphoribosylamino)uracil reductase (EC 1.1.1.193), encoded by 888066.3.peg.3039.
- GTP + 3 Water => 2,5-Diamino-6-(ribosylamino)-4-(3H)-pyrimidinone 5-phosphate + Formate + 2 proton + Diphosphate in the cytosol. GTP cyclohydrolase II (25drapp) (EC 3.5.4.25), encoded by 888066.3.peg.3041.
- 2,5-Diamino-6-(ribosylamino)-4-(3H)-pyrimidinone 5-phosphate + Water + proton => 5-Amino-6-(5-phosphoribosylamino)uracil + Ammonium in the cytosol. diaminohydroxyphosphoribosylaminopryrimidine deaminase (25drapp) (EC 3.5.4.26), encoded by 888066.3.peg.3039.
- ATP + GTP => AMP + Guanosine 3-diphosphate 5-triphosphate + proton in the cytosol. GTP diphosphokinase (EC 2.7.6.5), encoded by g.3600.peg.2078 or g.3600.peg.1010.

Genes: 888066.3.peg.3039, 888066.3.peg.3041, g.3600.peg.2401, g.3600.peg.1230, g.3600.peg.2970, g.3600.peg.2400, g.3600.peg.2091, g.3600.peg.3405, 888066.3.peg.1116, g.3600.peg.2174, g.3600.peg.2078, g.3600.peg.1010, 888066.3.peg.3042, 888066.3.peg.3040